# Exopolysaccharide biosynthesis - Burkholderia pseudomallei MSHR346
KEGG pathway bpr00543
Organism: Burkholderia pseudomallei MSHR346 (Prokaryotes > Bacteria > Betaproteobacteria > Burkholderia)
Projected from a reference pathway through KEGG orthologs, so not all of it need apply to this organism.
Class: Metabolism > Glycan biosynthesis and metabolism

Extracellular polysaccharides or exopolysaccharides (EPS) are diverse macromolecules synthesized by microorganisms and secreted into the surrounding environment. Major parts of biofilms for bacterial communities are formed by exopolysaccharides, such as colonic acid, alginate, Psl polysaccharide, poly-N-acetyl-glucosamine and vibrio polysaccharide. Other examples of EPSs include amylovoran and stewartan in plant-pathogenic bacteria, as well as industrially used xanthan.

## Genes
  GBP346_A3395: serine O-acetyltransferase [K03819; EC 2.3.1.-]
  GBP346_A2672: probable serine acetyltransferase (SAT) [K00640; EC 2.3.1.30]
  GBP346_B1149: serine acetyltransferase, plasmid (SAT) [K00640; EC 2.3.1.30]
  GBP346_B2721: serine O-acetyltransferase [K00640; EC 2.3.1.30]
